# 1-Acyl-sn-glycero-3-phosphoglycerol (N-C16:0) metabolism (SMP0701001)

Organism: Roseburia inulinivorans DSM 16841
Category: Metabolite Pathway / Metabolic
Propagated by homology from SMP0653502

## Description
The metabolism of 1-Acyl-sn-glycero-3-phosphoethanolamine compounds represents a tightly coordinated sequence of biosynthetic and degradative processes that connect lipid metabolism with central carbon pathways such as glycolysis. The pathway typically begins with the formation of glycerol 3-phosphate, generated through the NADPH-dependent reduction of dihydroxyacetone phosphate (DHAP) by glycerol-3-phosphate dehydrogenase, linking the lipid pathway to glycolytic intermediates. This glycerol 3-phosphate then serves as a foundational scaffold for phospholipid biosynthesis. In the first acylation step, glycerol-3-phosphate acyltransferase transfers an acyl group from a corresponding acyl-CoA (such as lauroyl-, myristoyl-, or palmitoyl-CoA) to the sn-1 position, producing a lysophosphatidic acid (LysoPA) species. A second acyl chain, typically unsaturated, is added at the sn-2 position by 1-acylglycerol-3-phosphate O-acyltransferase, forming a fully acylated phosphatidic acid (PA). This PA is then activated by CDP-diglyceride synthetase using cytidine triphosphate (CTP) to yield CDP-diacylglycerol (CDP-DG), a key intermediate in the biosynthesis of phospholipids. Through the action of phosphatidylserine synthase, L-serine is incorporated to form phosphatidylserine (PS), which is subsequently decarboxylated by phosphatidylserine decarboxylase to produce phosphatidylethanolamine (PE). This PE can then undergo N-acylation of its ethanolamine headgroup, catalyzed by phospholipase A1, which transfers an additional acyl group (often saturated) from an acyl-CoA to form 1-Acyl-sn-glycero-3-phosphoethanolamine (N-acyl-PE). At this point, the N-acyl-PE molecule may function as a membrane-associated signaling or structural lipid. However, it can also be routed back into central metabolism. Glycerophosphoryl diester phosphodiesterase hydrolyzes the compound to yield 1-acyl-sn-glycerol 3-phosphate, ethanolamine, and a proton. The liberated ethanolamine is further catabolized by ethanolamine ammonia-lyase, which converts it into acetaldehyde and ammonia. Acetaldehyde is then oxidized by acetaldehyde dehydrogenase in the presence of NAD⁺ and Coenzyme A to form acetyl-CoA, a core metabolic intermediate that feeds directly into the TCA cycle or glycolysis via the acetyl-CoA.